AGORA2 Staphylococcus aureus subsp aureus CIG1605: genome-scale metabolic model of Staphylococcus aureus subsp aureus CIG1605 (version 2.01)
AGORA2 reconstructs the metabolism of human-associated microbes: drafts from KBase/ModelSEED refined with the DEMETER pipeline (Heinken et al. 2023, PMID 36658342).

The model has 1384 reactions, 1151 metabolites and 824 genes. Metabolites by compartment: cytosol 990, extracellular space 161.

Subsystems (reactions, genes):
- Transport, extracellular: 183, 148
- Exchange/demand reaction: 178, 112
- Glycerophospholipid metabolism: 160, 22
- Fatty acid synthesis: 119, 9
- Cell wall biosynthesis: 74, 31
- Nucleotide interconversion: 67, 30
- Valine, leucine, and isoleucine metabolism: 34, 26
- Glycolysis/gluconeogenesis: 33, 33
- Ubiquinone and other terpenoid-quinone biosynthesis: 24, 11
- Folate metabolism: 24, 18
- Pyrimidine synthesis: 23, 14
- Citric acid cycle: 22, 23
- Arginine and proline metabolism: 22, 25
- Pyruvate metabolism: 22, 27
- Glycine, serine, alanine, and threonine metabolism: 22, 23
- Pentose phosphate pathway: 20, 19
- Methionine and cysteine metabolism: 19, 20
- Peptide metabolism: 18, 3
- Histidine metabolism: 17, 16
- Aminosugar metabolism: 13, 16
- Vitamin B2 metabolism: 13, 12
- Reactions with no subsystem: 13, 19
- Thiamine metabolism: 12, 9
- Vitamin B12 metabolism: 11, 3
- CoA synthesis: 11, 10
- Purine synthesis: 11, 11
- Phenylalanine metabolism: 11, 11
- Purine catabolism: 10, 9
- Heme synthesis: 10, 10
- Pyrimidine catabolism: 10, 4
- NAD metabolism: 10, 8
- Galactose metabolism: 9, 6
- Tryptophan metabolism: 9, 14
- Fatty acid oxidation: 9, 8
- Alanine and aspartate metabolism: 8, 8
- Terpenoid backbone biosynthesis: 8, 5
- Lysine metabolism: 7, 8
- Urea cycle: 7, 6
- Glutamate metabolism: 7, 8
- Glyoxylate and dicarboxylate metabolism: 7, 9
- Glutathione metabolism: 6, 4
- Fructose and mannose metabolism: 6, 6
- Propanoate metabolism: 5, 7
- Cholesterol metabolism: 5, 4
- Squalene and cholesterol synthesis: 5, 6
- Starch and sucrose metabolism: 5, 4
- Unassigned: 5, 4
- Beta-alanine metabolism: 4, 3
- Drug metabolism: 4, 3
- Butanoate metabolism: 4, 5
- Nucleotide salvage pathway: 4, 4
- Biotin metabolism: 4, 5
- Pentose and glucuronate interconversions: 3, 3
- Tetrahydrobiopterin metabolism: 3, 2
- Naphthalene degradation: 3, 1
- Inositol phosphate metabolism: 3, 1
- Tyrosine metabolism: 3, 4
- ROS detoxification: 3, 8
- Polycyclic aromatic hydrocarbon degradation: 2, 1
- Vitamin B6 metabolism: 2, 3
- Aminobenzoate degradation: 2, 2
- Methane metabolism: 2, 2
- Oxidative phosphorylation: 2, 5
- tRNA Charging: 2, 2
- Nitrogen metabolism: 2, 1
- Sulfur metabolism: 2, 4
- Benzoate degradation: 1, 1
- Miscellaneous: 1, 0
- Selenoamino acid metabolism: 1, 1
- Biosynthesis of siderophore group nonribosomal peptides: 1, 1
- Lipoate metabolism: 1, 2
- Others: 1, 1